A KEGG organism pathway
Organism: Psychrobacillus sp. L4
The steps and any description are KEGG's general ones. This genome's genes are matched to them by orthology.
Only part of this genome's gene assignments is listed here.

## Reactions
  (2S,4S)-4-Hydroxy-2,3,4,5-tetrahydrodipicolinate => 2,3,4,5-Tetrahydrodipicolinate. 2,3,4,5-Tetrahydrodipicolinate + NAD+ + H2O <=> (2S,4S)-4-Hydroxy-2,3,4,5-tetrahydrodipicolinate + NADH + H+ (R04198, EC 1.17.1.8). Catalysed by 4-hydroxy-tetrahydrodipicolinate reductase: dapB (ACEPXG_07610).
  (2S,4S)-4-Hydroxy-2,3,4,5-tetrahydrodipicolinate => 2,3,4,5-Tetrahydrodipicolinate. 2,3,4,5-Tetrahydrodipicolinate + NADP+ + H2O <=> (2S,4S)-4-Hydroxy-2,3,4,5-tetrahydrodipicolinate + NADPH + H+ (R04199, EC 1.17.1.8). Catalysed by 4-hydroxy-tetrahydrodipicolinate reductase: dapB.

Name of this pathway: Lysine biosynthesis - Psychrobacillus sp. L4
KEGG pathway psyu00300
Class: Metabolism > Amino acid metabolism
